A KEGG organism pathway
Organism: Corynebacterium sp. sy039 (Prokaryotes > Bacteria > Actinomycetota > Corynebacterium)
The steps and any description are KEGG's general ones. This genome's genes are matched to them by orthology.

Reaction sequence 1:
1. L-Aspartate => 4-Phospho-L-aspartate. ATP + L-Aspartate <=> ADP + 4-Phospho-L-aspartate (R00480, EC 2.7.2.4). Catalysed by aspartate kinase: FQV43_09660.
2. 4-Phospho-L-aspartate => L-Aspartate 4-semialdehyde. L-Aspartate 4-semialdehyde + Orthophosphate + NADP+ <=> 4-Phospho-L-aspartate + NADPH + H+ (R02291, EC 1.2.1.11). Catalysed by aspartate-semialdehyde dehydrogenase: FQV43_09655.
3. L-Aspartate 4-semialdehyde => (2S,4S)-4-Hydroxy-2,3,4,5-tetrahydrodipicolinate. L-Aspartate 4-semialdehyde + Pyruvate <=> (2S,4S)-4-Hydroxy-2,3,4,5-tetrahydrodipicolinate + H2O (R10147, EC 4.3.3.7). Catalysed by 4-hydroxy-tetrahydrodipicolinate synthase: dapA (FQV43_06165).
4. (2S,4S)-4-Hydroxy-2,3,4,5-tetrahydrodipicolinate => 2,3,4,5-Tetrahydrodipicolinate. 2,3,4,5-Tetrahydrodipicolinate + NAD+ + H2O <=> (2S,4S)-4-Hydroxy-2,3,4,5-tetrahydrodipicolinate + NADH + H+ (R04198, EC 1.17.1.8). Catalysed by 4-hydroxy-tetrahydrodipicolinate reductase: FQV43_06175. Alternatively: 2,3,4,5-Tetrahydrodipicolinate + NADP+ + H2O <=> (2S,4S)-4-Hydroxy-2,3,4,5-tetrahydrodipicolinate + NADPH + H+ (R04199, EC 1.17.1.8). Catalysed by 4-hydroxy-tetrahydrodipicolinate reductase: FQV43_06175.
5. 2,3,4,5-Tetrahydrodipicolinate => N-Succinyl-2-L-amino-6-oxoheptanedioate. Succinyl-CoA + 2,3,4,5-Tetrahydrodipicolinate + H2O <=> CoA + N-Succinyl-2-L-amino-6-oxoheptanedioate (R04365, EC 2.3.1.117). Catalysed by 2,3,4,5-tetrahydropyridine-2,6-dicarboxylate N-succinyltransferase: dapD (FQV43_03480).
6. N-Succinyl-2-L-amino-6-oxoheptanedioate => N-Succinyl-LL-2,6-diaminoheptanedioate. N-Succinyl-LL-2,6-diaminoheptanedioate + 2-Oxoglutarate <=> N-Succinyl-2-L-amino-6-oxoheptanedioate + L-Glutamate (R04475, EC 2.6.1.17). Catalysed by acetylornithine/N-succinyldiaminopimelate aminotransferase: FQV43_04695.
7. N-Succinyl-LL-2,6-diaminoheptanedioate => LL-2,6-Diaminoheptanedioate. N-Succinyl-LL-2,6-diaminoheptanedioate + H2O <=> Succinate + LL-2,6-Diaminoheptanedioate (R02734, EC 3.5.1.18). Catalysed by succinyl-diaminopimelate desuccinylase: FQV43_03490.
8. LL-2,6-Diaminoheptanedioate <=> meso-2,6-Diaminoheptanedioate (R02735, EC 5.1.1.7). Catalysed by diaminopimelate epimerase: FQV43_06035.
9. meso-2,6-Diaminoheptanedioate => L-Lysine. meso-2,6-Diaminoheptanedioate <=> L-Lysine + CO2 (R00451, EC 4.1.1.20). Catalysed by diaminopimelate decarboxylase: lysA (FQV43_03730).

Reaction sequence 2 (genes listed for only part of it):
1. L-Aspartate => 4-Phospho-L-aspartate. Reaction R00480 (FQV43_09660), as in step 1 of reaction sequence 1.
2. 4-Phospho-L-aspartate => L-Aspartate 4-semialdehyde. Reaction R02291 (FQV43_09655), as in step 2 of reaction sequence 1.
3. L-Aspartate 4-semialdehyde => L-Homoserine. L-Homoserine + NAD+ <=> L-Aspartate 4-semialdehyde + NADH + H+ (R01773, EC 1.1.1.3). Catalysed by homoserine dehydrogenase: FQV43_03735. Alternatively: L-Homoserine + NADP+ <=> L-Aspartate 4-semialdehyde + NADPH + H+ (R01775, EC 1.1.1.3). Catalysed by homoserine dehydrogenase: FQV43_03735.
4. L-Homoserine => O-Succinyl-L-homoserine. Succinyl-CoA + L-Homoserine <=> CoA + O-Succinyl-L-homoserine (R01777, EC 2.3.1.46). Catalysed by homoserine O-acetyltransferase/O-succinyltransferase: FQV43_02030.
5. O-Succinyl-L-homoserine => L-Cystathionine. O-Succinyl-L-homoserine + L-Cysteine <=> L-Cystathionine + Succinate (R03260, EC 2.5.1.48). Catalysed by cystathionine gamma-synthase: FQV43_08165.
6. From the product of step 3: L-Homoserine => O-Phospho-L-homoserine. ATP + L-Homoserine <=> ADP + O-Phospho-L-homoserine (R01771, EC 2.7.1.39). Catalysed by homoserine kinase: FQV43_03740.
7. O-Phospho-L-homoserine => L-Cystathionine. Reaction R13363. No gene is listed for this step.
8. L-Cystathionine => L-Homocysteine. L-Cystathionine + H2O <=> L-Homocysteine + Ammonia + Pyruvate (R01286, EC 4.4.1.13). Catalysed by cysteine-S-conjugate beta-lyase: FQV43_07550.
9. L-Homocysteine => L-Methionine. 5-Methyltetrahydrofolate + L-Homocysteine <=> Tetrahydrofolate + L-Methionine (R00946, EC 2.1.1.13). Catalysed by 5-methyltetrahydrofolate--homocysteine methyltransferase: metH (FQV43_05150).

Reaction sequence 3:
1. 5-Phospho-alpha-D-ribose 1-diphosphate => 1-(5-Phospho-D-ribosyl)-ATP. 1-(5-Phospho-D-ribosyl)-ATP + Diphosphate <=> ATP + 5-Phospho-alpha-D-ribose 1-diphosphate (R01071, EC 2.4.2.17). Catalysed by ATP phosphoribosyltransferase: FQV43_05135.
2. 1-(5-Phospho-D-ribosyl)-ATP => Phosphoribosyl-AMP. 1-(5-Phospho-D-ribosyl)-ATP + H2O <=> Phosphoribosyl-AMP + Diphosphate (R04035, EC 3.6.1.31). Catalysed by phosphoribosyl-ATP pyrophosphohydrolase: FQV43_05140.
3. Phosphoribosyl-AMP => 5-(5-Phospho-D-ribosylaminoformimino)-1-(5-phosphoribosyl)-imidazole-4-carboxamide. Phosphoribosyl-AMP + H2O <=> 5-(5-Phospho-D-ribosylaminoformimino)-1-(5-phosphoribosyl)-imidazole-4-carboxamide (R04037, EC 3.5.4.19). Catalysed by phosphoribosyl-AMP cyclohydrolase: hisI (FQV43_06685).
4. 5-(5-Phospho-D-ribosylaminoformimino)-1-(5-phosphoribosyl)-imidazole-4-carboxamide <=> N-(5'-Phospho-D-1'-ribulosylformimino)-5-amino-1-(5''-phospho-D-ribosyl)-4-imidazolecarboxamide (R04640, EC 5.3.1.16). Catalysed by phosphoribosyl isomerase A: priA (FQV43_06700).
5. N-(5'-Phospho-D-1'-ribulosylformimino)-5-amino-1-(5''-phospho-D-ribosyl)-4-imidazolecarboxamide => D-erythro-1-(Imidazol-4-yl)glycerol 3-phosphate. N-(5'-Phospho-D-1'-ribulosylformimino)-5-amino-1-(5''-phospho-D-ribosyl)-4-imidazolecarboxamide + L-Glutamine <=> D-erythro-1-(Imidazol-4-yl)glycerol 3-phosphate + 1-(5'-Phosphoribosyl)-5-amino-4-imidazolecarboxamide + L-Glutamate (R04558, EC 4.3.2.10). Catalysed by imidazole glycerol-phosphate synthase subunit HisF: hisF (FQV43_06690); imidazole glycerol-phosphate synthase subunit HisH: hisH (FQV43_06705).
6. D-erythro-1-(Imidazol-4-yl)glycerol 3-phosphate => 3-(Imidazol-4-yl)-2-oxopropyl phosphate. D-erythro-1-(Imidazol-4-yl)glycerol 3-phosphate <=> 3-(Imidazol-4-yl)-2-oxopropyl phosphate + H2O (R03457, EC 4.2.1.19). Catalysed by imidazoleglycerol-phosphate dehydratase: hisB (FQV43_06715).
7. 3-(Imidazol-4-yl)-2-oxopropyl phosphate => L-Histidinol phosphate. L-Histidinol phosphate + 2-Oxoglutarate <=> 3-(Imidazol-4-yl)-2-oxopropyl phosphate + L-Glutamate (R03243, EC 2.6.1.9). Catalysed by histidinol-phosphate aminotransferase: hisC (FQV43_00995), FQV43_06720, FQV43_07285.
8. L-Histidinol phosphate => L-Histidinol. L-Histidinol phosphate + H2O <=> L-Histidinol + Orthophosphate (R03013, EC 3.1.3.15). Catalysed by histidinol-phosphatase: hisN (FQV43_02460).
9. L-Histidinol => L-Histidinal. L-Histidinol + NAD+ <=> L-Histidinal + NADH + H+ (R03012, EC 1.1.1.23). Catalysed by histidinol dehydrogenase: hisD (FQV43_06725).
10. L-Histidinal => L-Histidine. L-Histidinal + H2O + NAD+ <=> L-Histidine + NADH + H+ (R01163, EC 1.1.1.23). Catalysed by histidinol dehydrogenase: hisD.

Reaction sequence 4:
1. Chorismate => Anthranilate. Chorismate + Ammonia <=> Anthranilate + Pyruvate + H2O (R00985, EC 4.1.3.27). Catalysed by anthranilate synthase component I: FQV43_09940; anthranilate synthase component II: FQV43_09945. Alternatively: Chorismate + L-Glutamine <=> Anthranilate + Pyruvate + L-Glutamate (R00986, EC 4.1.3.27). Catalysed by anthranilate synthase component I: FQV43_09940; anthranilate synthase component II: FQV43_09945.
2. Anthranilate => N-(5-Phospho-D-ribosyl)anthranilate. N-(5-Phospho-D-ribosyl)anthranilate + Diphosphate <=> Anthranilate + 5-Phospho-alpha-D-ribose 1-diphosphate (R01073, EC 2.4.2.18). Catalysed by anthranilate phosphoribosyltransferase: trpD (FQV43_09950).
3. N-(5-Phospho-D-ribosyl)anthranilate <=> 1-(2-Carboxyphenylamino)-1-deoxy-D-ribulose 5-phosphate (R03509, EC 5.3.1.24). Catalysed by phosphoribosyl isomerase A: priA.
4. 1-(2-Carboxyphenylamino)-1-deoxy-D-ribulose 5-phosphate => Indoleglycerol phosphate. 1-(2-Carboxyphenylamino)-1-deoxy-D-ribulose 5-phosphate <=> Indoleglycerol phosphate + CO2 + H2O (R03508, EC 4.1.1.48). Catalysed by indole-3-glycerol phosphate synthase: trpC (FQV43_06675).
5. Indoleglycerol phosphate => L-Tryptophan. L-Serine + Indoleglycerol phosphate <=> L-Tryptophan + D-Glyceraldehyde 3-phosphate + H2O (R02722, EC 4.2.1.20). Catalysed by tryptophan synthase alpha chain: trpA (FQV43_09965); tryptophan synthase beta chain: trpB (FQV43_09960).

Reaction sequence 5:
1. L-Glutamate => N-Acetyl-L-glutamate. Acetyl-CoA + L-Glutamate <=> CoA + N-Acetyl-L-glutamate (R00259, EC 2.3.1.1). Catalysed by glutamate N-acetyltransferase / amino-acid N-acetyltransferase: argJ (FQV43_04685); N-acetylglutamate synthase: FQV43_00895.
2. N-Acetyl-L-glutamate => N-Acetyl-L-glutamate 5-phosphate. ATP + N-Acetyl-L-glutamate <=> ADP + N-Acetyl-L-glutamate 5-phosphate (R02649, EC 2.7.2.8). Catalysed by acetylglutamate kinase: argB (FQV43_04690).
3. N-Acetyl-L-glutamate 5-phosphate => N-Acetyl-L-glutamate 5-semialdehyde. N-Acetyl-L-glutamate 5-semialdehyde + Orthophosphate + NADP+ <=> N-Acetyl-L-glutamate 5-phosphate + NADPH + H+ (R03443, EC 1.2.1.38). Catalysed by N-acetyl-gamma-glutamyl-phosphate reductase: FQV43_04680.
4. N-Acetyl-L-glutamate 5-semialdehyde => N-Acetylornithine. N-Acetylornithine + 2-Oxoglutarate <=> N-Acetyl-L-glutamate 5-semialdehyde + L-Glutamate (R02283, EC 2.6.1.11). Catalysed by acetylornithine/N-succinyldiaminopimelate aminotransferase: FQV43_04695.
5. N-Acetylornithine => L-Ornithine. N-Acetylornithine + L-Glutamate <=> L-Ornithine + N-Acetyl-L-glutamate (R02282, EC 2.3.1.35). Catalysed by glutamate N-acetyltransferase / amino-acid N-acetyltransferase: argJ.

Reaction sequence 6:
1. D-Fructose 6-phosphate + D-Glyceraldehyde 3-phosphate <=> D-Erythrose 4-phosphate + D-Xylulose 5-phosphate (R01067, EC 2.2.1.1). Catalysed by transketolase: FQV43_05345.
2. D-Erythrose 4-phosphate + D-Fructose 6-phosphate <=> Sedoheptulose 7-phosphate + D-Glyceraldehyde 3-phosphate. Sedoheptulose 7-phosphate + D-Glyceraldehyde 3-phosphate <=> D-Erythrose 4-phosphate + D-Fructose 6-phosphate (R08575, EC 2.2.1.2). Catalysed by transaldolase: tal (FQV43_05350).
3. Sedoheptulose 7-phosphate + D-Glyceraldehyde 3-phosphate <=> D-Ribose 5-phosphate + D-Xylulose 5-phosphate (R01641, EC 2.2.1.1). Catalysed by transketolase: FQV43_05345.
4. D-Xylulose 5-phosphate <=> D-Ribulose 5-phosphate. D-Ribulose 5-phosphate <=> D-Xylulose 5-phosphate (R01529, EC 5.1.3.1). Catalysed by ribulose-phosphate 3-epimerase: rpe (FQV43_05435).
5. D-Ribulose 5-phosphate <=> D-Ribose 5-phosphate. D-Ribose 5-phosphate <=> D-Ribulose 5-phosphate (R01056, EC 5.3.1.6). Catalysed by ribose 5-phosphate isomerase B: FQV43_08150.

Reaction sequence 7:
1. 3-Phospho-D-glycerate <=> 3-Phosphonooxypyruvate. 3-Phospho-D-glycerate + NAD+ <=> 3-Phosphonooxypyruvate + NADH + H+ (R01513, EC 1.1.1.95). Catalysed by D-3-phosphoglycerate dehydrogenase / 2-oxoglutarate reductase: FQV43_04050.
2. 3-Phosphonooxypyruvate <=> O-Phospho-L-serine. O-Phospho-L-serine + 2-Oxoglutarate <=> 3-Phosphonooxypyruvate + L-Glutamate (R04173, EC 2.6.1.52). Catalysed by phosphoserine aminotransferase: serC (FQV43_02665).
3. O-Phospho-L-serine => L-Serine. O-Phospho-L-serine + H2O <=> L-Serine + Orthophosphate (R00582, EC 3.1.3.3). Catalysed by phosphoserine phosphatase: serB (FQV43_08070).

Reaction sequence 8:
1. Oxaloacetate + Acetyl-CoA => Citrate. Citrate + CoA <=> Acetyl-CoA + H2O + Oxaloacetate (R00351, EC 2.3.3.1). Catalysed by citrate synthase: FQV43_02670.
2. Citrate => Isocitrate. Citrate <=> cis-Aconitate + H2O (R01325, EC 4.2.1.3). Catalysed by aconitate hydratase: FQV43_05255. Then: Isocitrate <=> cis-Aconitate + H2O (R01900, EC 4.2.1.3). Catalysed by aconitate hydratase: FQV43_05255. Alternatively: Citrate <=> Isocitrate (R01324, EC 4.2.1.3). Catalysed by aconitate hydratase: FQV43_05255.
3. Isocitrate => 2-Oxoglutarate. Isocitrate + NADP+ <=> Oxalosuccinate + NADPH + H+ (R01899, EC 1.1.1.42). Catalysed by isocitrate dehydrogenase: FQV43_02035. Then: Oxalosuccinate <=> 2-Oxoglutarate + CO2 (R00268, EC 1.1.1.42). Catalysed by isocitrate dehydrogenase: FQV43_02035. Alternatively: Isocitrate + NADP+ <=> 2-Oxoglutarate + CO2 + NADPH + H+ (R00267, EC 1.1.1.42). Catalysed by isocitrate dehydrogenase: FQV43_02035.

Reaction sequence 9:
1. L-Glutamate => L-Glutamyl 5-phosphate. ATP + L-Glutamate <=> ADP + L-Glutamyl 5-phosphate (R00239, EC 2.7.2.11). Catalysed by glutamate 5-kinase: FQV43_07750.
2. L-Glutamyl 5-phosphate => L-Glutamate 5-semialdehyde. L-Glutamate 5-semialdehyde + Orthophosphate + NADP+ <=> L-Glutamyl 5-phosphate + NADPH + H+ (R03313, EC 1.2.1.41). Catalysed by glutamate-5-semialdehyde dehydrogenase: FQV43_07745.
3. L-Glutamate 5-semialdehyde => (S)-1-Pyrroline-5-carboxylate. L-Glutamate 5-semialdehyde <=> (S)-1-Pyrroline-5-carboxylate + H2O (R03314). Non-enzymatic.
4. (S)-1-Pyrroline-5-carboxylate => L-Proline. L-Proline + NADP+ <=> (S)-1-Pyrroline-5-carboxylate + NADPH + H+ (R01251, EC 1.5.1.2). Catalysed by pyrroline-5-carboxylate reductase: proC (FQV43_08955).

Reaction sequence 10:
1. Carbamoyl phosphate + L-Ornithine => L-Citrulline. Carbamoyl phosphate + L-Ornithine <=> Orthophosphate + L-Citrulline (R01398, EC 2.1.3.3). Catalysed by ornithine carbamoyltransferase: argF (FQV43_04700).
2. L-Citrulline + L-Aspartate => N-(L-Arginino)succinate. ATP + L-Citrulline + L-Aspartate <=> AMP + Diphosphate + N-(L-Arginino)succinate (R01954, EC 6.3.4.5). Catalysed by argininosuccinate synthase: FQV43_04710.
3. N-(L-Arginino)succinate => L-Arginine + Fumarate. N-(L-Arginino)succinate <=> Fumarate + L-Arginine (R01086, EC 4.3.2.1). Catalysed by argininosuccinate lyase: argH (FQV43_04715).

Reaction sequence 11:
1. L-Serine => O-Acetyl-L-serine. L-Serine + Acetyl-CoA <=> O-Acetyl-L-serine + CoA (R00586, EC 2.3.1.30). Catalysed by serine O-acetyltransferase: cysE (FQV43_02535).
2. O-Acetyl-L-serine + Hydrogen sulfide => L-Cysteine. O-Acetyl-L-serine + Hydrogen sulfide <=> L-Cysteine + Acetate (R00897, EC 2.5.1.47). Catalysed by cysteine synthase: cysK (FQV43_02540).

Reaction sequence 12 (genes listed for only part of it):
1. Pyruvate => (S)-2-Acetolactate. (S)-2-Acetolactate + CO2 <=> 2 Pyruvate (R00226, EC 2.2.1.6). Catalysed by acetolactate synthase I/II/III large subunit: FQV43_04015; acetolactate synthase I/III small subunit: ilvN (FQV43_04020).
2. (S)-2-Acetolactate <=> 3-Hydroxy-3-methyl-2-oxobutanoic acid (R05071, EC 1.1.1.86). Catalysed by ketol-acid reductoisomerase: ilvC (FQV43_04025).
3. 3-Hydroxy-3-methyl-2-oxobutanoic acid => (R)-2,3-Dihydroxy-3-methylbutanoate. (R)-2,3-Dihydroxy-3-methylbutanoate + NADP+ <=> 3-Hydroxy-3-methyl-2-oxobutanoic acid + NADPH + H+ (R04440, EC 1.1.1.86). Catalysed by ketol-acid reductoisomerase: ilvC.
  Alternative to steps 2-3: (S)-2-Acetolactate => (R)-2,3-Dihydroxy-3-methylbutanoate. (R)-2,3-Dihydroxy-3-methylbutanoate + NADP+ <=> (S)-2-Acetolactate + NADPH + H+ (R04439, EC 1.1.1.86). Catalysed by ketol-acid reductoisomerase: ilvC.
4. (R)-2,3-Dihydroxy-3-methylbutanoate => 3-Methyl-2-oxobutanoic acid. Reaction R04441. No gene is listed for this step.
5. 3-Methyl-2-oxobutanoic acid <=> L-Valine. L-Valine + 2-Oxoglutarate <=> 3-Methyl-2-oxobutanoic acid + L-Glutamate (R01214, EC 2.6.1.42). Catalysed by branched-chain amino acid aminotransferase: FQV43_07095.
6. New starting compound: 2-Oxobutanoate => (S)-2-Aceto-2-hydroxybutanoate. Pyruvate + 2-Oxobutanoate <=> (S)-2-Aceto-2-hydroxybutanoate + CO2 (R08648, EC 2.2.1.6). Catalysed by acetolactate synthase I/II/III large subunit: FQV43_04015; acetolactate synthase I/III small subunit: ilvN.
7. (S)-2-Aceto-2-hydroxybutanoate <=> (R)-3-Hydroxy-3-methyl-2-oxopentanoate (R05069, EC 1.1.1.86). Catalysed by ketol-acid reductoisomerase: ilvC.
8. (R)-3-Hydroxy-3-methyl-2-oxopentanoate => (R)-2,3-Dihydroxy-3-methylpentanoate. (R)-2,3-Dihydroxy-3-methylpentanoate + NADP+ <=> (R)-3-Hydroxy-3-methyl-2-oxopentanoate + NADPH + H+ (R05068, EC 1.1.1.86). Catalysed by ketol-acid reductoisomerase: ilvC.
9. (R)-2,3-Dihydroxy-3-methylpentanoate => (S)-3-Methyl-2-oxopentanoic acid. Reaction R05070. No gene is listed for this step.
10. (S)-3-Methyl-2-oxopentanoic acid <=> L-Isoleucine. L-Isoleucine + 2-Oxoglutarate <=> (S)-3-Methyl-2-oxopentanoic acid + L-Glutamate (R02199, EC 2.6.1.42). Catalysed by branched-chain amino acid aminotransferase: FQV43_07095.

Reaction sequence 13 (genes listed for only part of it):
1. Phosphoenolpyruvate + D-Erythrose 4-phosphate => 2-Dehydro-3-deoxy-D-arabino-heptonate 7-phosphate. Phosphoenolpyruvate + D-Erythrose 4-phosphate + H2O <=> 2-Dehydro-3-deoxy-D-arabino-heptonate 7-phosphate + Orthophosphate (R01826, EC 2.5.1.54). Catalysed by 3-deoxy-7-phosphoheptulonate synthase: FQV43_06985.
2. 2-Dehydro-3-deoxy-D-arabino-heptonate 7-phosphate => 3-Dehydroquinate. 2-Dehydro-3-deoxy-D-arabino-heptonate 7-phosphate <=> 3-Dehydroquinate + Orthophosphate (R03083, EC 4.2.3.4). Catalysed by 3-dehydroquinate synthase: FQV43_05540.
3. 3-Dehydroquinate => 3-Dehydroshikimate. 3-Dehydroquinate <=> 3-Dehydroshikimate + H2O (R03084, EC 4.2.1.10). Catalysed by 3-dehydroquinate dehydratase II: aroQ (FQV43_05535).
4. 3-Dehydroshikimate => Shikimate. Reaction R02413. No gene is listed for this step.
5. Shikimate => Shikimate 3-phosphate. ATP + Shikimate <=> ADP + Shikimate 3-phosphate (R02412, EC 2.7.1.71). Catalysed by shikimate kinase: FQV43_05545.
6. Shikimate 3-phosphate => 5-O-(1-Carboxyvinyl)-3-phosphoshikimate. Reaction R03460. No gene is listed for this step.
7. 5-O-(1-Carboxyvinyl)-3-phosphoshikimate => Chorismate. 5-O-(1-Carboxyvinyl)-3-phosphoshikimate <=> Chorismate + Orthophosphate (R01714, EC 4.2.3.5). Catalysed by chorismate synthase: aroC (FQV43_05550).

Reaction sequence 14 (genes listed for only part of it):
1. Glycerone phosphate <=> D-Glyceraldehyde 3-phosphate. D-Glyceraldehyde 3-phosphate <=> Glycerone phosphate (R01015, EC 5.3.1.1). Catalysed by triosephosphate isomerase (TIM): FQV43_05375.
2. D-Glyceraldehyde 3-phosphate <=> 3-Phospho-D-glyceroyl phosphate. D-Glyceraldehyde 3-phosphate + Orthophosphate + NAD+ <=> 3-Phospho-D-glyceroyl phosphate + NADH + H+ (R01061, EC 1.2.1.12). Catalysed by glyceraldehyde 3-phosphate dehydrogenase (phosphorylating): FQV43_03085, gap (FQV43_05385).
3. 3-Phospho-D-glyceroyl phosphate <=> 3-Phospho-D-glycerate. Reaction R01512. No gene is listed for this step.
4. 3-Phospho-D-glycerate <=> 2-Phospho-D-glycerate. 2-Phospho-D-glycerate <=> 3-Phospho-D-glycerate (R01518, EC 5.4.2.11). Catalysed by 2,3-bisphosphoglycerate-dependent phosphoglycerate mutase: FQV43_08990.
5. 2-Phospho-D-glycerate <=> Phosphoenolpyruvate. 2-Phospho-D-glycerate <=> Phosphoenolpyruvate + H2O (R00658, EC 4.2.1.11). Catalysed by enolase 1/2/3: FQV43_03180.
6. Phosphoenolpyruvate => Pyruvate. ATP + Pyruvate <=> ADP + Phosphoenolpyruvate (R00200, EC 2.7.1.40). Catalysed by pyruvate kinase: pyk (FQV43_06660).

Reaction sequence 15:
1. Chorismate <=> Prephenate (R01715, EC 5.4.99.5). Catalysed by chorismate mutase: FQV43_02865.
2. Prephenate => Phenylpyruvate. Prephenate <=> Phenylpyruvate + H2O + CO2 (R01373, EC 4.2.1.51). Catalysed by prephenate dehydratase: pheA (FQV43_09605).
3. Phenylpyruvate => L-Phenylalanine. L-Phenylalanine + 2-Oxoglutarate <=> Phenylpyruvate + L-Glutamate (R00694, EC 2.6.1.9). Catalysed by histidinol-phosphate aminotransferase: hisC, FQV43_06720, FQV43_07285.

Reaction sequence 16:
1. Chorismate => Prephenate. Reaction R01715 (FQV43_02865), as in step 1 of reaction sequence 15.
2. Prephenate => 3-(4-Hydroxyphenyl)pyruvate. Prephenate + NAD+ <=> 3-(4-Hydroxyphenyl)pyruvate + CO2 + NADH + H+ (R01728, EC 1.3.1.12). Catalysed by prephenate dehydrogenase: FQV43_01115.
3. 3-(4-Hydroxyphenyl)pyruvate => L-Tyrosine. L-Tyrosine + 2-Oxoglutarate <=> 3-(4-Hydroxyphenyl)pyruvate + L-Glutamate (R00734, EC 2.6.1.9). Catalysed by histidinol-phosphate aminotransferase: hisC, FQV43_06720, FQV43_07285.

Reaction sequence 17 (genes listed for only part of it):
1. Pyruvate => (R)-2-Methylmalate. Reaction R07399. No gene is listed for this step.
2. (R)-2-Methylmalate => 2-Methylmaleate. (R)-2-Methylmalate <=> 2-Methylmaleate + H2O (R03896, EC 4.2.1.35). Catalysed by 3-isopropylmalate/(R)-2-methylmalate dehydratase large subunit: leuC (FQV43_04515); 3-isopropylmalate/(R)-2-methylmalate dehydratase small subunit: leuD (FQV43_04520).
3. 2-Methylmaleate => D-erythro-3-Methylmalate. 2-Methylmaleate + H2O <=> D-erythro-3-Methylmalate (R03898, EC 4.2.1.35). Catalysed by 3-isopropylmalate/(R)-2-methylmalate dehydratase large subunit: leuC; 3-isopropylmalate/(R)-2-methylmalate dehydratase small subunit: leuD.
4. D-erythro-3-Methylmalate => 2-Oxobutanoate. 2-Oxobutanoate + CO2 + NADH + H+ <=> D-erythro-3-Methylmalate + NAD+ (R00994, EC 1.1.1.85). Catalysed by 3-isopropylmalate dehydrogenase: FQV43_04065.

Reaction sequence 18 (genes listed for only part of it):
1. D-Ribulose 5-phosphate + Formaldehyde <=> D-arabino-Hex-3-ulose 6-phosphate. Reaction R05338. No gene is listed for this step.
2. D-arabino-Hex-3-ulose 6-phosphate <=> D-Fructose 6-phosphate. Reaction R05339. No gene is listed for this step.
3. D-Fructose 6-phosphate <=> D-Fructose 1,6-bisphosphate. ATP + D-Fructose 6-phosphate <=> ADP + D-Fructose 1,6-bisphosphate (R00756, EC 2.7.1.11). Catalysed by ATP-dependent phosphofructokinase / diphosphate-dependent phosphofructokinase: FQV43_03950.
4. D-Fructose 1,6-bisphosphate <=> D-Glyceraldehyde 3-phosphate. D-Fructose 1,6-bisphosphate <=> Glycerone phosphate + D-Glyceraldehyde 3-phosphate (R01068, EC 4.1.2.13). Catalysed by fructose-bisphosphate aldolase, class II: fbaA (FQV43_00805).

Further reactions:
  L-Threonine => 2-Oxobutanoate. L-Threonine <=> 2-Oxobutanoate + Ammonia (R00996, EC 4.3.1.19). Catalysed by threonine dehydratase: ilvA (FQV43_06780).
  L-Methionine => S-Adenosyl-L-methionine. Orthophosphate + Diphosphate + S-Adenosyl-L-methionine <=> ATP + L-Methionine + H2O (R00177, EC 2.5.1.6). Catalysed by S-adenosylmethionine synthetase: FQV43_05460.
  S-Adenosyl-L-homocysteine => S-Ribosyl-L-homocysteine. S-Adenosyl-L-homocysteine + H2O <=> S-Ribosyl-L-homocysteine + Adenine (R00194, EC 3.2.2.9). Catalysed by adenosylhomocysteine nucleosidase: FQV43_09410.
  O-Phospho-L-homoserine => L-Threonine. O-Phospho-L-homoserine + H2O <=> L-Threonine + Orthophosphate (R01466, EC 4.2.3.1). Catalysed by threonine synthase: FQV43_07220.
  L-Arogenate => L-Phenylalanine. L-Arogenate <=> L-Phenylalanine + H2O + CO2 (R00691, EC 4.2.1.51). Catalysed by prephenate dehydratase: pheA.
  D-Ribose 5-phosphate => 5-Phospho-alpha-D-ribose 1-diphosphate. ATP + D-Ribose 5-phosphate <=> AMP + 5-Phospho-alpha-D-ribose 1-diphosphate (R01049, EC 2.7.6.1). Catalysed by ribose-phosphate pyrophosphokinase: FQV43_03140.
  3-Methyl-2-oxobutanoic acid => alpha-Isopropylmalate. alpha-Isopropylmalate + CoA <=> Acetyl-CoA + 3-Methyl-2-oxobutanoic acid + H2O (R01213, EC 2.3.3.13). Catalysed by 2-isopropylmalate synthase: leuA (FQV43_09665).
  alpha-Isopropylmalate => (2R,3S)-3-Isopropylmalate. (2R,3S)-3-Isopropylmalate <=> alpha-Isopropylmalate (R10170, EC 4.2.1.33). Catalysed by 3-isopropylmalate/(R)-2-methylmalate dehydratase large subunit: leuC; 3-isopropylmalate/(R)-2-methylmalate dehydratase small subunit: leuD.
  (2R,3S)-3-Isopropylmalate => 4-Methyl-2-oxopentanoate. (2R,3S)-3-Isopropylmalate + NAD+ <=> 4-Methyl-2-oxopentanoate + CO2 + NADH + H+ (R10052, EC 1.1.1.85). Catalysed by 3-isopropylmalate dehydrogenase: FQV43_04065.
  L-Aspartate => L-Asparagine. ATP + L-Aspartate + L-Glutamine + H2O <=> AMP + Diphosphate + L-Asparagine + L-Glutamate (R00578, EC 6.3.5.4). Catalysed by asparagine synthase (glutamine-hydrolysing): asnB (FQV43_07065).
  L-Glutamate => L-Glutamine. ATP + L-Glutamate + Ammonia <=> ADP + Orthophosphate + L-Glutamine (R00253, EC 6.3.1.2). Catalysed by glutamine synthetase: FQV43_06635, glnA (FQV43_07190), glnA (FQV43_07240).
  L-Glutamine => L-Glutamate. 2 L-Glutamate + NADP+ <=> L-Glutamine + 2-Oxoglutarate + NADPH + H+ (R00114, EC 1.4.1.13). Catalysed by glutamate synthase (NADPH) large chain: gltB (FQV43_07195); glutamate synthase (NADPH) small chain: FQV43_07200.
  Glycine <=> L-Serine. 5,10-Methylenetetrahydrofolate + Glycine + H2O <=> Tetrahydrofolate + L-Serine (R00945, EC 2.1.2.1). Catalysed by glycine hydroxymethyltransferase: FQV43_03255.
  L-Serine => Pyruvate. L-Serine <=> Pyruvate + Ammonia (R00220, EC 4.3.1.19). Catalysed by threonine dehydratase: ilvA.
  L-Ornithine => L-Proline. L-Ornithine <=> L-Proline + Ammonia (R00671, EC 4.3.1.12). Catalysed by ornithine cyclodeaminase: FQV43_03385, FQV43_03395.
  2-Oxoglutarate <=> L-Glutamate. L-Alanine + 2-Oxoglutarate <=> Pyruvate + L-Glutamate (R00258, EC 2.6.1.2). Catalysed by alanine-synthesizing transaminase: FQV43_00685.
  (S)-1-Pyrroline-5-carboxylate => L-Proline. L-Proline + NAD+ <=> (S)-1-Pyrroline-5-carboxylate + NADH + H+ (R01248, EC 1.5.1.2). Catalysed by pyrroline-5-carboxylate reductase: proC.
  O-Phospho-L-serine => L-Cysteine. O-Phospho-L-serine + Hydrogen sulfide <=> L-Cysteine + Orthophosphate (R07274, EC 2.5.1.47). Catalysed by cysteine synthase: cysK.
  L-Histidinol => L-Histidine. L-Histidinol + 2 NAD+ + H2O <=> L-Histidine + 2 NADH + 2 H+ (R01158, EC 1.1.1.23). Catalysed by histidinol dehydrogenase: hisD.
  L-Leucine <=> 4-Methyl-2-oxopentanoate. L-Leucine + 2-Oxoglutarate <=> 4-Methyl-2-oxopentanoate + L-Glutamate (R01090, EC 2.6.1.42). Catalysed by branched-chain amino acid aminotransferase: FQV43_07095.

Name of this pathway: Biosynthesis of amino acids - Corynebacterium sp. sy039
KEGG pathway cory01230
Class: Pathway map

This map presents a modular architecture of the biosynthesis pathways of twenty amino acids, which may be viewed as consisting of the core part and its extensions. The core part is the KEGG module for conversion of three-carbon compounds from glyceraldehyde-3P to pyruvate, together with the pathways around serine and glycine. This KEGG module is the most conserved one in the KEGG MODULE database and is found in almost all the completely sequenced genomes. The extensions are the pathways containing the reaction modules RM001, RM033, RM032, and RM002 for biosynthesis of branched-chain amino acids (left) and basic amino acids (bottom), and the pathways for biosynthesis of histidine and aromatic amino acids (top right). It is interesting to note that the so-called essential amino acids that cannot be synthesized in human and other organisms generally appear in these extensions. Furthermore, the bottom extension of basic amino acids appears to be most divergent containing multiple pathways for lysine biosynthesis and multiple gene sets for arginine biosynthesis.

Modules complete in this genome:
  Serine biosynthesis, glycerate-3P => serine (M00020)
  Cysteine biosynthesis, serine => cysteine (M00021)
  Tryptophan biosynthesis, chorismate => tryptophan (M00023)
  Histidine biosynthesis, PRPP => histidine (M00026)
  Ornithine biosynthesis, glutamate => ornithine (M00028)
  Citrate cycle, first carbon oxidation, oxaloacetate => 2-oxoglutarate (M00010)
  PRPP biosynthesis, ribose-5P => PRPP (M00005)
  Pentose phosphate pathway, non-oxidative phase, fructose-6P => ribose-5P (M00007)
  Proline biosynthesis, glutamate => proline (M00015)
  Lysine biosynthesis, succinyl-DAP pathway, aspartate => lysine (M00016)
  Methionine biosynthesis, aspartate => homoserine => methionine (M00017)
  Threonine biosynthesis, aspartate => homoserine => threonine (M00018)
  Leucine biosynthesis, 2-oxoisovalerate => 2-oxoisocaproate (M00432)
  Arginine biosynthesis, ornithine => arginine (M00844)
